consensus_com (YunliEricHsieh/IMIC): Reactions with no subsystem (part 109 of 167)
Organism: an organism or community that the file does not name
47517 reactions and 12005 genes.

- H2O + MNXM1104385 => MNXM9 + MNXM1103769 in the cytosol_10. MNXR188525_c10, encoded by HLX51_10110.
- MNXM9 + MNXM1103769 => MNXM174 + MNXM1103205 in the cytosol_10. MNXR188726_c10, encoded by HLX51_04205.
- MNXM732487 + MNXM1103205 => MNXM9 + MNXM1103335 in the cytosol_10. MNXR132656_c10_r, encoded by HLX51_04205.
- MNXM9 + MNXM1104039 => MNXM1106065 + MNXM1104617 in the cytosol_10. MNXR145632_c10, no gene assigned.
- H2O + MNXM1104617 => MNXM1137670 + MNXM1104527 in the cytosol_10. MNXR188421_c10, no gene assigned.
- H2O + MNXM1104527 => MNXM1137670 + MNXM1106000 in the cytosol_10. MNXR183534_c10, no gene assigned.
- MNXM9 + MNXM1106000 => H2O + MNXM1104316 in the cytosol_10. MNXR187724_c10, encoded by HLX51_07235.
- H2O + MNXM1104316 => MNXM1105858 + MNXM1137670 in the cytosol_10. MNXR191970_c10, no gene assigned.
- H2O + MNXM1105858 => MNXM9 + MNXM1137670 in the cytosol_10. MNXR195425_c10, encoded by HLX51_02795.
- MNXM1137670 => MNXM1105026 in the cytosol_10. MNXR134274_c10, no gene assigned.
- MNXM1103987 + MNXM1105026 => H2O + MNXM1106813 in the cytosol_10. MNXR148076_c10_r, no gene assigned.
- H2O + MNXM1106813 => MNXM1103987 + MNXM1105026 in the cytosol_10. MNXR148076_c10, no gene assigned.
- MNXM1105026 => MNXM1137670 in the cytosol_10. MNXR134274_c10_r, no gene assigned.
- MNXM3 + MNXM1137670 => MNXM1 + MNXM40333 + MNXM1105858 in the cytosol_10. MNXR191953_c10, no gene assigned.
- MNXM1105858 => MNXM1137717 in the cytosol_10. MNXR195411_c10, encoded by HLX51_11485.
- H2O + MNXM1137717 => MNXM9 + MNXM1105941 in the cytosol_10. MNXR195408_c10, encoded by HLX51_03150 or HLX51_04135 or HLX51_05530.
- MNXM9 + MNXM1093344 => MNXM1106065 + MNXM1104039 in the cytosol_10. MNXR145636_c10, no gene assigned.
- MNXM1106065 + MNXM1104039 => MNXM9 + MNXM1093344 in the cytosol_10. MNXR145636_c10_r, no gene assigned.
- MNXM1106065 + MNXM1093344 => MNXM9 + MNXM1104130 in the cytosol_10. MNXR145639_c10_r, no gene assigned.
- MNXM9 + MNXM1104130 => MNXM1106065 + MNXM1093344 in the cytosol_10. MNXR145639_c10, no gene assigned.
- MNXM1106065 + MNXM1104617 => MNXM9 + MNXM1104039 in the cytosol_10. MNXR145632_c10_r, no gene assigned.
- MNXM3 + MNXM9 => MNXM11 + MNXM40333 in the cytosol_10. MNXR103114_c10, encoded by HLX51_05030.
- MNXM1 + MNXM40333 + MNXM73 => MNXM3 + MNXM23 in the cytosol_10. MNXR103371_c10, encoded by HLX51_12570.
- MNXM23 + MNXM727276 + MNXM8 => MNXM13 + MNXM1104266 + MNXM10 in the cytosol_10. MNXR188625_c10, encoded by HLX51_09090 or HLX51_14915 or (HLX51_10890 and HLX51_13955).
- MNXM1 + MNXM10 + MNXM728724 => MNXM8 + MNXM728548 in the cytosol_10. MNXR149084_c10, encoded by HLX51_03375 or HLX51_03980 or HLX51_06325 or HLX51_08350 or HLX51_08415 or HLX51_09190 or HLX51_11220.
- MNXM1 + MNXM728548 + MNXM731940 => MNXM13 + MNXM728603 + MNXM740696 in the cytosol_10. MNXR149091_c10, encoded by HLX51_03375 or HLX51_03980 or HLX51_06325 or HLX51_08350 or HLX51_08415 or HLX51_09190 or HLX51_11220 or HLX51_13975 or HLX51_13985.
- MNXM1 + MNXM738702 + MNXM728603 => MNXM5 + MNXM733097 in the cytosol_10. MNXR152666_c10_r, encoded by HLX51_03375 or HLX51_03980 or HLX51_06325 or HLX51_08350 or HLX51_08415 or HLX51_09190 or HLX51_11220.
- MNXM5 + MNXM737787 => MNXM1 + MNXM738702 + MNXM2124 in the cytosol_10. MNXR101242_c10, encoded by HLX51_12260.
- MNXM1 + MNXM738702 + MNXM392 => MNXM5 + MNXM732052 in the cytosol_10. MNXR100336_c10, no gene assigned.
- MNXM5 + MNXM1107192 => MNXM738702 + MNXM23 + MNXM13 in the cytosol_10. MNXR101443_c10, encoded by HLX51_10505.
- MNXM1 + MNXM23 + MNXM1024 => MNXM13 + MNXM730606 in the cytosol_10. MNXR145925_c10, encoded by HLX51_10890 and HLX51_13955.
- MNXM727276 + MNXM730606 => MNXM1104266 + MNXM1277 in the cytosol_10. MNXR145929_c10, encoded by HLX51_09090 or HLX51_10890.
- MNXM1104266 + MNXM291 => MNXM26 + MNXM618 in the cytosol_10. MNXR189251_c10, encoded by HLX51_09305.
- MNXM3 + MNXM26 => MNXM11 + MNXM1103443 in the cytosol_10. MNXR189032_c10, encoded by HLX51_04195 or HLX51_06415 or HLX51_07620 or HLX51_11925 or HLX51_13780.
- MNXM727276 + MNXM1103443 => MNXM1 + MNXM728294 + MNXM1104266 in the cytosol_10. MNXR189030_c10, encoded by HLX51_04195 or HLX51_06415 or HLX51_07620 or HLX51_11925 or HLX51_13780.
- MNXM1104266 + MNXM458 => MNXM26 + MNXM1104300 in the cytosol_10. MNXR147175_c10, encoded by HLX51_11940.
- MNXM26 + MNXM1103802 => MNXM1104266 + MNXM729595 in the cytosol_10. MNXR190492_c10, encoded by HLX51_11935 and HLX51_11940.
- H2O + MNXM1104266 + MNXM46 => MNXM1 + MNXM727276 + MNXM1107753 in the cytosol_10. MNXR190844_c10, encoded by HLX51_02560 or HLX51_07265.
- MNXM1107753 => MNXM26 + MNXM46 in the cytosol_10. MNXR96731_c10, encoded by HLX51_08260 or HLX51_11190 or HLX51_14840.
- MNXM26 + MNXM729261 => MNXM1 + MNXM1104266 + MNXM739621 in the cytosol_10. MNXR146921_c10, encoded by HLX51_11935 and HLX51_11940.
- MNXM1104266 + MNXM1104944 => MNXM1 + MNXM727276 + MNXM1105798 in the cytosol_10. MNXR109490_c10, no gene assigned.
- MNXM1 + MNXM1105798 + MNXM1101474 => MNXM11 + MNXM1104529 in the cytosol_10. MNXR106519_c10, encoded by HLX51_04255.
- H2O + MNXM1104529 => MNXM1 + MNXM1102128 + MNXM1105881 in the cytosol_10. MNXR189886_c10, encoded by HLX51_14085.
- MNXM1 + MNXM1102128 + MNXM1105881 => H2O + MNXM1104529 in the cytosol_10. MNXR189886_c10_r, encoded by HLX51_14085.
- MNXM73 + MNXM1104529 => MNXM9 + MNXM731472 in the cytosol_10. MNXR146653_c10, encoded by HLX51_14230.
- MNXM1 + MNXM738702 + MNXM731472 => MNXM5 + MNXM1107410 in the cytosol_10. MNXR152004_c10, encoded by HLX51_05215.
- MNXM3 + MNXM1107671 + MNXM1107410 => MNXM1 + MNXM40333 + MNXM9 + MNXM1446 in the cytosol_10. MNXR140928_c10, no gene assigned.
- MNXM3 + MNXM1104679 + MNXM1446 => MNXM1 + MNXM40333 + MNXM9 + MNXM732168 in the cytosol_10. MNXR148841_c10, no gene assigned.
- MNXM1 + MNXM1455 => H2O + MNXM13 + MNXM730763 in the cytosol_10. MNXR145290_c10, encoded by HLX51_12590.
- MNXM737787 + MNXM730763 => H2O + MNXM741553 + MNXM739945 in the cytosol_10. MNXR146413_c10, encoded by HLX51_12585 or HLX51_13960 or (HLX51_12580 and HLX51_12585).
- MNXM37 + MNXM1104056 + MNXM739945 => MNXM1 + 3 H2O + MNXM9 + MNXM741173 + MNXM161 in the cytosol_10. MNXR103011_c10, encoded by HLX51_03050.
- MNXM1 + 3 H2O + MNXM9 + MNXM741173 + MNXM161 => MNXM37 + MNXM145 + MNXM739945 in the cytosol_10. MNXR146192_c10_r, encoded by HLX51_03050.
- MNXM145 => MNXM39 + MNXM1102294 in the cytosol_10. MNXR190886_c10, encoded by HLX51_10840.
- MNXM1 + MNXM39 => MNXM13 + MNXM1108018 in the cytosol_10. rxn90072_c10, encoded by HLX51_08185.
- MNXM618 + MNXM39 => MNXM291 + MNXM738242 in the cytosol_10. MNXR99616_c10_r, encoded by HLX51_14835.
- MNXM291 + MNXM738242 => MNXM618 + MNXM39 in the cytosol_10. MNXR99616_c10, encoded by HLX51_14835.
- MNXM1 + MNXM39 + MNXM188 => H2O + MNXM2265 in the cytosol_10. MNXR105316_c10_r, encoded by HLX51_08115 or HLX51_14375 or HLX51_14830.
- H2O + MNXM2265 => MNXM1 + MNXM39 + MNXM188 in the cytosol_10. MNXR105316_c10, encoded by HLX51_08115 or HLX51_14375 or HLX51_14830.
- MNXM1 + 7 MNXM83 + MNXM728266 => 7 MNXM11 + MNXM1137672 in the cytosol_10. MNXR159003_c10, encoded by HLX51_00245.
- H2O + MNXM1137672 => MNXM1 + MNXM9 + MNXM733031 in the cytosol_10. MNXR146667_c10, encoded by HLX51_01150.
- MNXM1 + MNXM738702 + MNXM726902 => MNXM5 + MNXM1202 in the cytosol_10. MNXR145320_c10, encoded by HLX51_01750.
- MNXM1202 => H2O + MNXM1103447 in the cytosol_10. MNXR190908_c10, encoded by HLX51_01765.
- MNXM727276 + MNXM1103447 + MNXM8 => MNXM13 + MNXM10 + MNXM1105985 in the cytosol_10. MNXR188589_c10, encoded by HLX51_09090 or HLX51_10895.
- MNXM1 + MNXM10 + MNXM728708 => MNXM8 + MNXM726235 in the cytosol_10. MNXR148945_c10, encoded by HLX51_03375 or HLX51_03980 or HLX51_06325 or HLX51_08350 or HLX51_08415 or HLX51_09190 or HLX51_11220.
- MNXM1 + MNXM726235 + MNXM731940 => MNXM13 + MNXM728615 + MNXM740696 in the cytosol_10. MNXR148953_c10, encoded by HLX51_03375 or HLX51_03980 or HLX51_06325 or HLX51_08350 or HLX51_08415 or HLX51_09190 or HLX51_11220 or HLX51_13975 or HLX51_13985.
- MNXM1 + MNXM738702 + MNXM728615 => MNXM5 + MNXM728567 in the cytosol_10. MNXR152663_c10_r, encoded by HLX51_03375 or HLX51_03980 or HLX51_06325 or HLX51_08350 or HLX51_08415 or HLX51_09190 or HLX51_11220.
- MNXM5 + 2 MNXM726899 => MNXM1 + MNXM738702 + MNXM12305 in the cytosol_10. MNXR145743_c10, encoded by HLX51_10630.
- MNXM1 + MNXM738702 + MNXM12305 => MNXM5 + 2 MNXM726899 in the cytosol_10. MNXR145743_c10_r, encoded by HLX51_10630.
- MNXM5 + MNXM736788 => MNXM1 + MNXM738702 + MNXM736874 in the cytosol_10. MNXR149699_c10, encoded by HLX51_03610.
- MNXM1 + MNXM738702 + MNXM1101302 => MNXM5 + MNXM1202 in the cytosol_10. MNXR188295_c10, encoded by HLX51_01750.
- MNXM5 + MNXM1202 => MNXM1 + MNXM738702 + MNXM1105131 in the cytosol_10. MNXR188296_c10, encoded by HLX51_01750.
- MNXM1 + MNXM738702 + MNXM1105131 => MNXM5 + MNXM1202 in the cytosol_10. MNXR188296_c10_r, encoded by HLX51_01750.
- MNXM1202 => H2O + MNXM94056 in the cytosol_10. MNXR97360_c10, encoded by HLX51_01765.
- MNXM5 + MNXM1202 => MNXM1 + MNXM738702 + MNXM726902 in the cytosol_10. MNXR145320_c10_r, encoded by HLX51_01750.
- 22 MNXM1 + 15 MNXM738702 + MNXM1104266 + 8 MNXM1106093 => 7 H2O + 15 MNXM5 + MNXM1107708 + 9 MNXM727276 + 8 MNXM13 in the cytosol_10. MNXR100915_c10, encoded by (HLX51_12695 and HLX51_13985) or (HLX51_01050 and HLX51_12695 and HLX51_13985).
- MNXM3 + MNXM1107708 + MNXM727276 => MNXM11 + MNXM728294 + MNXM1105956 in the cytosol_10. MNXR151340_c10, encoded by HLX51_08350.
- MNXM1105956 => MNXM1104783 in the cytosol_10. MNXR135910_c10, encoded by HLX51_05975 or HLX51_06330 or HLX51_08190.
- MNXM1104783 => MNXM1105956 in the cytosol_10. MNXR135910_c10_r, encoded by HLX51_05975 or HLX51_06330 or HLX51_08190.
- H2O + MNXM1105956 => MNXM1 + MNXM1107708 + MNXM727276 in the cytosol_10. MNXR180668_c10, encoded by HLX51_12115.
- 8 H2O + MNXM3 + MNXM1107708 + 9 MNXM727276 + 8 MNXM8 + 7 MNXM1105936 => 8 MNXM1 + MNXM11 + MNXM728294 + 9 MNXM1104266 + 8 MNXM10 + 7 MNXM1105762 in the cytosol_10. MNXR99246_c10, encoded by HLX51_03990 and HLX51_14530.
- MNXM1 + MNXM10 + MNXM728591 => MNXM8 + MNXM728540 in the cytosol_10. MNXR149066_c10, encoded by HLX51_03375 or HLX51_03980 or HLX51_06325 or HLX51_08350 or HLX51_08415 or HLX51_09190 or HLX51_11220.
- MNXM1 + MNXM728540 + MNXM731940 => MNXM13 + MNXM728595 + MNXM740696 in the cytosol_10. MNXR149073_c10, encoded by HLX51_03375 or HLX51_03980 or HLX51_06325 or HLX51_08350 or HLX51_08415 or HLX51_09190 or HLX51_11220 or HLX51_13975 or HLX51_13985.
- MNXM1 + MNXM738702 + MNXM728595 => MNXM5 + MNXM728731 in the cytosol_10. MNXR152656_c10, encoded by HLX51_03375 or HLX51_03980 or HLX51_06325 or HLX51_08350 or HLX51_08415 or HLX51_09190 or HLX51_11220.
- H2O + MNXM5 + MNXM172 => 2 MNXM1 + MNXM738702 + MNXM25 in the cytosol_10. MNXR104541_c10, encoded by HLX51_02285 or HLX51_04390 or HLX51_13760.
- 17 MNXM1 + 12 MNXM738702 + MNXM1104266 + 6 MNXM1106093 => 5 H2O + 12 MNXM5 + MNXM314 + 7 MNXM727276 + 6 MNXM13 in the cytosol_10. MNXR188305_c10, encoded by (HLX51_12695 and HLX51_13985) or (HLX51_01050 and HLX51_12695 and HLX51_13985).
- MNXM3 + MNXM314 + MNXM740696 => MNXM1 + MNXM11 + MNXM728294 + MNXM728548 in the cytosol_10. MNXR151221_c10, encoded by HLX51_10635.
- 19 MNXM1 + 13 MNXM738702 + MNXM1104266 + 7 MNXM1106093 => 6 H2O + 13 MNXM5 + MNXM1107900 + 8 MNXM727276 + 7 MNXM13 in the cytosol_10. MNXR100923_c10, encoded by (HLX51_12695 and HLX51_13985) or (HLX51_01050 and HLX51_12695 and HLX51_13985).
- MNXM3 + MNXM1107900 + MNXM727276 => MNXM11 + MNXM728294 + MNXM1106135 in the cytosol_10. MNXR191012_c10, encoded by HLX51_08350.
- MNXM1106135 => MNXM1104633 in the cytosol_10. MNXR190846_c10, encoded by HLX51_05975 or HLX51_06330 or HLX51_08190.
- MNXM1104633 => MNXM1106135 in the cytosol_10. MNXR190846_c10_r, encoded by HLX51_05975 or HLX51_06330 or HLX51_08190.
- H2O + MNXM1106135 => MNXM1 + MNXM1107900 + MNXM727276 in the cytosol_10. MNXR151192_c10, encoded by HLX51_03320 or HLX51_12115.
- 7 H2O + MNXM3 + MNXM1107900 + 8 MNXM727276 + 7 MNXM8 + 6 MNXM1105936 => 7 MNXM1 + MNXM11 + MNXM728294 + 8 MNXM1104266 + 7 MNXM10 + 6 MNXM1105762 in the cytosol_10. MNXR99247_c10, encoded by HLX51_03990 and HLX51_14530.
- MNXM1 + MNXM10 + MNXM728716 => MNXM8 + MNXM728621 in the cytosol_10. MNXR149056_c10, encoded by HLX51_03375 or HLX51_03980 or HLX51_06325 or HLX51_08350 or HLX51_08415 or HLX51_09190 or HLX51_11220.
- MNXM1 + MNXM728621 + MNXM731940 => MNXM13 + MNXM728611 + MNXM740696 in the cytosol_10. MNXR149063_c10, encoded by HLX51_03375 or HLX51_03980 or HLX51_06325 or HLX51_08350 or HLX51_08415 or HLX51_09190 or HLX51_11220 or HLX51_13975 or HLX51_13985.
- MNXM1 + MNXM738702 + MNXM728611 => MNXM5 + MNXM725897 in the cytosol_10. MNXR152680_c10_r, encoded by HLX51_03375 or HLX51_03980 or HLX51_06325 or HLX51_08350 or HLX51_08415 or HLX51_09190 or HLX51_11220.
- H2O + MNXM5 + MNXM770 => 2 MNXM1 + MNXM738702 + MNXM20 in the cytosol_10. MNXR106443_c10, encoded by HLX51_02285 or HLX51_03970 or HLX51_04020 or HLX51_04390 or HLX51_05120 or HLX51_05640 or HLX51_05850 or HLX51_07650 or HLX51_08970 or HLX51_09130 or HLX51_10095 or HLX51_13265 or HLX51_13760 or HLX51_13905.
- 20 MNXM1 + 14 MNXM738702 + MNXM1104266 + 7 MNXM1106093 => 6 H2O + 14 MNXM5 + MNXM108 + 8 MNXM727276 + 7 MNXM13 in the cytosol_10. MNXR189688_c10, encoded by (HLX51_12695 and HLX51_13985) or (HLX51_12925 and HLX51_13985) or (HLX51_01050 and HLX51_12695 and HLX51_13985).
- MNXM3 + MNXM108 + MNXM727276 => MNXM11 + MNXM728294 + MNXM1106160 in the cytosol_10. MNXR191008_c10, encoded by HLX51_08350.
- H2O + MNXM1106160 => MNXM1 + MNXM108 + MNXM727276 in the cytosol_10. MNXR190986_c10, encoded by HLX51_03320 or HLX51_12115.
- 7 H2O + MNXM3 + MNXM108 + 8 MNXM727276 + 7 MNXM8 + 7 MNXM1105936 => 7 MNXM1 + MNXM11 + MNXM728294 + 8 MNXM1104266 + 7 MNXM10 + 7 MNXM1105762 in the cytosol_10. MNXR153509_c10, encoded by HLX51_03990 and HLX51_14530.
- MNXM1 + MNXM10 + MNXM733433 => MNXM8 + MNXM728618 in the cytosol_10. MNXR149075_c10, encoded by HLX51_03375 or HLX51_03980 or HLX51_06325 or HLX51_08350 or HLX51_08415 or HLX51_09190 or HLX51_11220.
- MNXM1 + MNXM728618 + MNXM731940 => MNXM13 + MNXM728599 + MNXM740696 in the cytosol_10. MNXR149081_c10, encoded by HLX51_03375 or HLX51_03980 or HLX51_06325 or HLX51_08350 or HLX51_08415 or HLX51_09190 or HLX51_11220 or HLX51_13975 or HLX51_13985.
- MNXM1 + MNXM738702 + MNXM728599 => MNXM5 + MNXM733306 in the cytosol_10. MNXR152659_c10_r, encoded by HLX51_03375 or HLX51_03980 or HLX51_06325 or HLX51_08350 or HLX51_08415 or HLX51_09190 or HLX51_11220.
- MNXM5 + MNXM727276 + MNXM244 => MNXM738702 + MNXM13 + MNXM1104266 in the cytosol_10. MNXR106650_c10, encoded by HLX51_04020 or HLX51_05850.
- H2O + MNXM1104266 + MNXM69 => MNXM1 + MNXM727276 + MNXM1107192 in the cytosol_10. MNXR188337_c10, encoded by HLX51_12715.
- MNXM8 + MNXM1107192 => MNXM1 + MNXM10 + MNXM46 in the cytosol_10. MNXR101439_c10, encoded by HLX51_02240.
- MNXM1 + MNXM10 + MNXM728711 => MNXM8 + MNXM728536 in the cytosol_10. MNXR149092_c10, encoded by HLX51_03375 or HLX51_03980 or HLX51_06325 or HLX51_08350 or HLX51_08415 or HLX51_09190 or HLX51_11220.
- H2O + MNXM8 + MNXM821 => 2 MNXM1 + MNXM10 + MNXM1094052 in the cytosol_10. MNXR95751_c10, encoded by HLX51_03970 or HLX51_09130.
- MNXM3 + MNXM1094052 => MNXM11 + MNXM1103578 in the cytosol_10. MNXR189111_c10, encoded by HLX51_06415 or HLX51_07620 or HLX51_11925.
- MNXM727276 + MNXM1103578 => MNXM1 + MNXM728294 + MNXM1106156 in the cytosol_10. MNXR189036_c10, encoded by HLX51_06415 or HLX51_07620 or HLX51_11925.
- MNXM1104266 + MNXM1106156 => MNXM727276 + MNXM147794 in the cytosol_10. MNXR105195_c10, no gene assigned.
- MNXM727276 + MNXM147794 => MNXM1104266 + MNXM1106156 in the cytosol_10. MNXR105195_c10_r, no gene assigned.
- MNXM1104266 + MNXM731586 => MNXM727276 + MNXM726899 in the cytosol_10. MNXR189740_c10, encoded by HLX51_05265.
- MNXM61843 + MNXM726899 => 2 MNXM1 + MNXM7133 in the cytosol_10. MNXR153108_c10, no gene assigned.
- MNXM1 + MNXM3 + MNXM729132 => MNXM11 + MNXM732890 in the cytosol_10. MNXR145437_c10, encoded by HLX51_01085.
- MNXM732890 => MNXM728294 + MNXM147499 in the cytosol_10. MNXR101080_c10, encoded by HLX51_01085.
- H2O + MNXM728294 => MNXM729302 + MNXM1101868 in the cytosol_10. MNXR190279_c10, encoded by HLX51_00785.
- H2O + MNXM8 + MNXM1101868 => MNXM1 + MNXM10 + MNXM1104385 in the cytosol_10. MNXR188253_c10, encoded by HLX51_04710 or HLX51_09100 or (HLX51_04705 and HLX51_04710 and HLX51_05565).
- MNXM1 + MNXM10 + MNXM12236 => MNXM8 + MNXM89812 in the cytosol_10. MNXR135020_c10, encoded by HLX51_04640 or HLX51_12545 and HLX51_06175 and HLX51_06185 or HLX51_12555 or HLX51_04200.
- H2O + MNXM8 + MNXM2212 => 2 MNXM1 + MNXM10 + MNXM29 in the cytosol_10. MNXR95752_c10, encoded by HLX51_03970 or HLX51_09130.
- MNXM1 + MNXM10 + MNXM740100 => MNXM8 + MNXM376 in the cytosol_10. MNXR133773_c10, encoded by HLX51_04200.
- H2O + MNXM8 + MNXM1017 => 2 MNXM1 + MNXM10 + MNXM458 in the cytosol_10. MNXR95755_c10, encoded by HLX51_03970 or HLX51_09130.
- MNXM1 + MNXM10 + MNXM2178 => MNXM8 + MNXM558 in the cytosol_10. MNXR101876_c10, encoded by HLX51_04640 or HLX51_12545 and HLX51_06175 and HLX51_06185 or HLX51_12555 or HLX51_04200.
- MNXM1102072 + MNXM558 => MNXM1 + MNXM1102167 + MNXM223 in the cytosol_10. MNXR190670_c10, encoded by HLX51_11375.
- H2O + MNXM1102167 => MNXM1105760 + MNXM123 in the cytosol_10. MNXR190611_c10, encoded by HLX51_04440.
- MNXM1105760 + MNXM123 => H2O + MNXM1102167 in the cytosol_10. MNXR190611_c10_r, encoded by HLX51_04440.
- MNXM1 + MNXM1102167 + MNXM289 => MNXM1102072 + MNXM464 in the cytosol_10. MNXR110929_c10, encoded by HLX51_02395.
- MNXM1102072 + MNXM2178 => MNXM1 + MNXM1102167 + MNXM509 in the cytosol_10. MNXR190674_c10, encoded by HLX51_03725 or HLX51_11375.
- MNXM1 + MNXM1102167 + MNXM3509 => MNXM1102072 + MNXM761 in the cytosol_10. MNXR190872_c10_r, encoded by HLX51_00505.
- MNXM1102072 + MNXM761 => MNXM1 + MNXM1102167 + MNXM3509 in the cytosol_10. MNXR190872_c10, encoded by HLX51_00505.
- MNXM1102167 + MNXM92449 => MNXM1102072 + MNXM92324 in the cytosol_10. MNXR108440_c10_r, encoded by HLX51_04820 or HLX51_08935.
- MNXM123 + MNXM1102072 => MNXM1 + MNXM1102167 + MNXM738804 in the cytosol_10. MNXR188219_c10, encoded by HLX51_10705.
- MNXM1 + MNXM741553 => MNXM13 + MNXM806 in the cytosol_10. MNXR145476_c10, no gene assigned.
- H2O + MNXM735438 + MNXM806 => MNXM729302 + MNXM518 + MNXM732620 in the cytosol_10. MNXR104952_c10, encoded by HLX51_07485 or HLX51_13285.
- MNXM1 + MNXM738702 + MNXM518 => MNXM5 + MNXM1686 in the cytosol_10. MNXR107662_c10_r, encoded by HLX51_06035.
- MNXM5 + MNXM1686 => MNXM1 + MNXM738702 + MNXM518 in the cytosol_10. MNXR107662_c10, encoded by HLX51_06035.
- MNXM1 + MNXM1103553 + MNXM1106057 => MNXM11 + MNXM1104188 in the cytosol_10. MNXR145509_c10, encoded by HLX51_03825.
- MNXM1104188 + MNXM1107957 => MNXM1103285 + MNXM733602 in the cytosol_10. MNXR147133_c10, encoded by HLX51_00365.
- MNXM1 + MNXM1103285 + MNXM73 => MNXM23 + MNXM1103553 in the cytosol_10. MNXR188179_c10, encoded by HLX51_12570.
- H2O + MNXM1103553 => MNXM1 + MNXM397 + MNXM39 in the cytosol_10. MNXR189646_c10, encoded by HLX51_03580.
- MNXM1 + MNXM1106093 => MNXM13 + MNXM1104266 in the cytosol_10. MNXR188377_c10, encoded by HLX51_04165 and HLX51_04185.
- MNXM1104266 + MNXM9 => MNXM727276 + MNXM280 in the cytosol_10. MNXR188714_c10, encoded by HLX51_07715.
- MNXM727276 + MNXM280 => MNXM1104266 + MNXM9 in the cytosol_10. MNXR188714_c10_r, encoded by HLX51_07715.
- MNXM1104266 + MNXM118 => MNXM1 + MNXM727276 + MNXM1153 in the cytosol_10. MNXR188722_c10, encoded by HLX51_12475.
- H2O + MNXM735438 + MNXM1153 => MNXM729302 + MNXM1527 + MNXM732620 in the cytosol_10. MNXR95900_c10, encoded by HLX51_07485.
- H2O + MNXM8 + MNXM1527 => 2 MNXM1 + MNXM10 + MNXM2083 in the cytosol_10. MNXR101805_c10, encoded by HLX51_03970 or HLX51_07650 or HLX51_08970 or HLX51_13210.
- MNXM1 + MNXM10 + MNXM1108176 => MNXM8 + MNXM1233 in the cytosol_10. MNXR192071_c10, encoded by HLX51_02945.
- MNXM8 + MNXM1233 => MNXM1 + MNXM10 + MNXM1108176 in the cytosol_10. MNXR192071_c10_r, encoded by HLX51_02945.
- 2 MNXM1 + 2 MNXM10 + MNXM617 => 2 MNXM8 + MNXM1103936 in the cytosol_10. MNXR104809_c10, encoded by HLX51_05245 or HLX51_07875.
- MNXM8 + MNXM1103936 => MNXM1 + MNXM10 + MNXM281 in the cytosol_10. MNXR190916_c10, encoded by HLX51_05245 or HLX51_07875.
- MNXM1 + MNXM10 + MNXM112 => MNXM8 + MNXM1233 in the cytosol_10. MNXR173149_c10, encoded by HLX51_02945.
- MNXM5 + MNXM1233 => MNXM1 + MNXM738702 + MNXM1108176 in the cytosol_10. MNXR191939_c10_r, encoded by HLX51_02945.
- MNXM1 + MNXM738702 + MNXM1108176 => MNXM5 + MNXM1233 in the cytosol_10. MNXR191939_c10, encoded by HLX51_02945.
- MNXM8 + MNXM1233 => MNXM1 + MNXM10 + MNXM112 in the cytosol_10. MNXR173149_c10_r, encoded by HLX51_02945.
- MNXM1 + MNXM10 + MNXM1108175 => MNXM8 + MNXM1233 in the cytosol_10. MNXR192072_c10, encoded by HLX51_02945.
- MNXM8 + MNXM1233 => MNXM1 + MNXM10 + MNXM1108175 in the cytosol_10. MNXR192072_c10_r, encoded by HLX51_02945.
- MNXM1 + MNXM10 + MNXM10331 => MNXM8 + MNXM14287 in the cytosol_10. MNXR112661_c10, encoded by HLX51_03970 or HLX51_04390 or HLX51_05120 or HLX51_05640 or HLX51_05775 or HLX51_05850 or HLX51_07650 or HLX51_08970 or HLX51_09130 or HLX51_10095 or HLX51_13265 or HLX51_13760 or HLX51_13905.
- H2O + MNXM1105058 + MNXM8 => 2 MNXM1 + MNXM10 + MNXM1572 in the cytosol_10. MNXR192678_c10, encoded by HLX51_03970 or HLX51_09130.
- MNXM1 + MNXM10 + MNXM166689 => MNXM8 + MNXM18754 in the cytosol_10. MNXR116968_c10, encoded by HLX51_02035 or HLX51_02945.
- MNXM8 + MNXM18754 => MNXM1 + MNXM10 + MNXM166689 in the cytosol_10. MNXR116968_c10_r, encoded by HLX51_02035 or HLX51_02945.
- MNXM1 + MNXM10 + MNXM17203 => MNXM8 + MNXM8527 in the cytosol_10. MNXR182037_c10, encoded by HLX51_04200.
- H2O + MNXM8 + MNXM730614 => 2 MNXM1 + MNXM10 + MNXM3382 in the cytosol_10. MNXR152953_c10, encoded by HLX51_03970 or HLX51_09130.
- MNXM1 + MNXM10 + MNXM727389 => MNXM8 + MNXM7517 in the cytosol_10. MNXR182050_c10, encoded by HLX51_04200.
- MNXM737340 + MNXM7517 => MNXM25 + MNXM727389 in the cytosol_10. MNXR153602_c10, encoded by HLX51_03840 or HLX51_04835.
- MNXM3 + MNXM727276 + MNXM25 => MNXM1104774 + MNXM40333 + MNXM9 in the cytosol_10. MNXR188878_c10, encoded by HLX51_03205 and HLX51_03210.
- MNXM1104774 => MNXM738783 in the cytosol_10. MNXR188435_c10, no gene assigned.
- MNXM738783 => MNXM1107904 in the cytosol_10. MNXR101657_c10, encoded by HLX51_07215.
- MNXM23 + MNXM1107904 => MNXM1106156 + MNXM46 in the cytosol_10. MNXR106756_c10, encoded by HLX51_04165 or HLX51_11210.
- H2O + MNXM1106156 + MNXM46 => MNXM1 + MNXM727276 + MNXM1108543 in the cytosol_10. MNXR191988_c10, encoded by HLX51_02560.
- MNXM1108543 => H2O + MNXM1792 in the cytosol_10. MNXR191986_c10, encoded by HLX51_02550.
- H2O + MNXM1792 => MNXM1104204 in the cytosol_10. MNXR145622_c10, encoded by HLX51_08955 or HLX51_13010.
- MNXM1104204 => MNXM23 + MNXM25 in the cytosol_10. MNXR145548_c10, encoded by HLX51_02555 or HLX51_12710.
- H2O + MNXM23 + MNXM232 => MNXM13 + MNXM26 + MNXM191 in the cytosol_10. MNXR103067_c10, encoded by HLX51_09680.
- MNXM26 + MNXM618 => MNXM1104266 + MNXM291 in the cytosol_10. MNXR189251_c10_r, encoded by HLX51_09305.
- MNXM1104266 + MNXM737787 => MNXM727276 + MNXM418 in the cytosol_10. MNXR188826_c10, encoded by HLX51_01980.
- MNXM1094289 + MNXM418 + MNXM741334 => MNXM1 + MNXM26 + MNXM726339 + MNXM729076 + MNXM738068 in the cytosol_10. MNXR152927_c10, encoded by HLX51_01975.
- MNXM1 + H2O + MNXM3509 => MNXM729302 + MNXM386 in the cytosol_10. MNXR101425_c10, encoded by HLX51_02580.
- MNXM1 + MNXM738702 + MNXM386 => MNXM5 + MNXM772 in the cytosol_10. MNXR97815_c10_r, no gene assigned.
- 2 H2O + MNXM5 + MNXM1105060 => MNXM1 + MNXM738702 + MNXM741173 in the cytosol_10. MNXR106651_c10, encoded by HLX51_01930 or HLX51_02285 or HLX51_03970 or HLX51_04390 or HLX51_10095 or HLX51_13265 or HLX51_13760 or HLX51_13905 or HLX51_14310.
- MNXM1 + MNXM1103718 + MNXM730435 => MNXM11 + MNXM730948 in the cytosol_10. MNXR153215_c10, no gene assigned.
- MNXM3 + MNXM730948 => MNXM1 + MNXM40333 + MNXM1641 in the cytosol_10. MNXR153163_c10, encoded by HLX51_04370.
- MNXM1641 => MNXM1103302 + MNXM1168 in the cytosol_10. MNXR188381_c10, no gene assigned.
- MNXM738702 + MNXM1168 => H2O + MNXM5 + MNXM606 in the cytosol_10. MNXR101451_c10, no gene assigned.
- MNXM5 + MNXM727276 + MNXM244 => MNXM1 + MNXM738702 + MNXM1106093 in the cytosol_10. MNXR106663_c10, encoded by HLX51_04020 or HLX51_05850.
- 2 MNXM1 + 3 MNXM1106093 + MNXM3070 => H2O + 4 MNXM727276 + 3 MNXM13 + MNXM2452 in the cytosol_10. MNXR149833_c10, encoded by HLX51_09730.
- MNXM3 + MNXM727276 + MNXM1092430 => MNXM11 + MNXM728294 + MNXM1092429 in the cytosol_10. MNXR154382_c10, encoded by HLX51_09190.
- MNXM1092429 => H2O + MNXM1092831 in the cytosol_10. MNXR162534_c10, encoded by HLX51_08375.
- H2O + MNXM1092831 => MNXM1091781 in the cytosol_10. MNXR156112_c10_r, encoded by HLX51_04005.
- MNXM1091781 => H2O + MNXM1092831 in the cytosol_10. MNXR156112_c10, encoded by HLX51_04005.
- H2O + MNXM1092831 => MNXM1092429 in the cytosol_10. MNXR162534_c10_r, encoded by HLX51_08375.
- H2O + MNXM1092429 => MNXM1 + MNXM727276 + MNXM1092430 in the cytosol_10. MNXR162558_c10, no gene assigned.
- MNXM1 + MNXM244 => MNXM13 + MNXM75 in the cytosol_10. MNXR110693_c10, no gene assigned.
- MNXM1 + MNXM738702 + MNXM75 => MNXM5 + MNXM1108092 in the cytosol_10. MNXR95726_c10_r, encoded by HLX51_03965 or HLX51_06035 or HLX51_09150.
- MNXM8 + MNXM1108092 => MNXM1 + MNXM10 + MNXM75 in the cytosol_10. MNXR95725_c10_r, encoded by HLX51_03185 or HLX51_05045 or HLX51_06035 or HLX51_08905 or HLX51_12680.
- MNXM1 + MNXM172 + MNXM10 => MNXM8 + MNXM728793 in the cytosol_10. MNXR145013_c10, encoded by HLX51_02285 or HLX51_03970 or HLX51_04390 or HLX51_05640 or HLX51_07650 or HLX51_09130 or HLX51_13760 or HLX51_13905.
- MNXM3 + MNXM727276 + MNXM728793 => MNXM1 + MNXM11 + MNXM728294 + MNXM2334 in the cytosol_10. MNXR112714_c10, encoded by HLX51_06325 or HLX51_08350 or HLX51_08415 or HLX51_09190.
- MNXM1 + MNXM738702 + MNXM232 => MNXM5 + MNXM191 in the cytosol_10. MNXR101891_c10, encoded by HLX51_11260.
- H2O + MNXM5 + MNXM739946 => 2 MNXM1 + MNXM738702 + MNXM727604 in the cytosol_10. MNXR147145_c10, encoded by HLX51_13265.
- MNXM1 + MNXM1104453 + MNXM274 => MNXM11 + MNXM1108016 in the cytosol_10. MNXR188491_c10, encoded by HLX51_08800.
- MNXM1 + MNXM3 + MNXM355 => MNXM11 + MNXM8 in the cytosol_10. MNXR95841_c10, encoded by HLX51_12340.
- H2O + MNXM8 + MNXM8718 => 2 MNXM1 + MNXM10 + MNXM1653 in the cytosol_10. MNXR95758_c10, encoded by HLX51_03970 or HLX51_09130.
- 2 MNXM1 + MNXM10 + MNXM735208 => H2O + MNXM479 + MNXM8 in the cytosol_10. MNXR95004_c10_r, encoded by HLX51_02785 or HLX51_13210.
- H2O + MNXM5 + MNXM479 => 2 MNXM1 + MNXM738702 + MNXM735208 in the cytosol_10. MNXR95016_c10, encoded by HLX51_03970 or HLX51_04390 or HLX51_05120 or HLX51_07650 or HLX51_08970 or HLX51_09130 or HLX51_10095 or HLX51_13265 or HLX51_13760.
- 2 MNXM1 + MNXM1104453 + MNXM555 => MNXM11 + MNXM13 + MNXM1108016 in the cytosol_10. MNXR188515_c10, encoded by HLX51_04315.
- 5 MNXM1 + 3 MNXM738702 + MNXM107 => 2 H2O + 3 MNXM5 + MNXM729302 in the cytosol_10. MNXR102063_c10, encoded by HLX51_07460.
- H2O + MNXM5 + MNXM577 => 2 MNXM1 + MNXM738702 + MNXM164 in the cytosol_10. MNXR106904_c10, encoded by HLX51_02785 or HLX51_13210.
- MNXM1 + MNXM9 + MNXM164 => H2O + MNXM13 + MNXM5261 in the cytosol_10. MNXR102629_c10_r, no gene assigned.
- 2 MNXM1 + MNXM728294 + MNXM9 + MNXM5261 => H2O + MNXM3 + MNXM320 in the cytosol_10. MNXR145996_c10_r, encoded by HLX51_13230 and HLX51_13235.
- H2O + MNXM3 + MNXM320 => 2 MNXM1 + MNXM728294 + MNXM9 + MNXM5261 in the cytosol_10. MNXR145996_c10, encoded by HLX51_13230 and HLX51_13235.
- MNXM1 + MNXM1602 => MNXM13 + MNXM404 in the cytosol_10. MNXR102180_c10, no gene assigned.
- MNXM1 + MNXM1024 + MNXM404 => MNXM13 + MNXM730790 in the cytosol_10. MNXR152695_c10, encoded by HLX51_09080 and HLX51_09085.
- MNXM727276 + MNXM730790 => MNXM1277 + MNXM1104535 in the cytosol_10. MNXR153366_c10_r, encoded by HLX51_10890.
- MNXM1 + MNXM1104535 + MNXM1105937 => MNXM1105762 + MNXM1104459 in the cytosol_10. MNXR192635_c10, encoded by HLX51_03385 or HLX51_05910 or HLX51_11200 and HLX51_11335.
- MNXM1 + H2O + MNXM1104459 => MNXM1104561 in the cytosol_10. MNXR190216_c10_r, encoded by HLX51_04005.
- MNXM1104561 => MNXM1 + H2O + MNXM1104459 in the cytosol_10. MNXR190216_c10, encoded by HLX51_04005.
- MNXM1 + MNXM1104266 + MNXM1104459 => MNXM727276 + MNXM738151 in the cytosol_10. MNXR111674_c10_r, encoded by HLX51_01105 and HLX51_03200 or HLX51_03985 or HLX51_11945 or HLX51_13790 or HLX51_14530.
- MNXM3 + MNXM727276 + MNXM1092439 => MNXM11 + MNXM728294 + MNXM6020 in the cytosol_10. MNXR154384_c10, encoded by HLX51_09190.
- MNXM6020 => H2O + MNXM1092825 in the cytosol_10. MNXR162530_c10, encoded by HLX51_08375.
- H2O + MNXM1092825 => MNXM1091778 in the cytosol_10. MNXR156102_c10_r, encoded by HLX51_04005.
- MNXM1091778 => H2O + MNXM1092825 in the cytosol_10. MNXR156102_c10, encoded by HLX51_04005.
- H2O + MNXM1092825 => MNXM6020 in the cytosol_10. MNXR162530_c10_r, encoded by HLX51_08375.
- H2O + MNXM6020 => MNXM1 + MNXM727276 + MNXM1092439 in the cytosol_10. MNXR162545_c10, no gene assigned.
- MNXM1 + MNXM1103557 => MNXM13 + MNXM1104823 in the cytosol_10. MNXR188594_c10, encoded by HLX51_00105.
- MNXM1 + MNXM730308 => MNXM146251 + MNXM13 in the cytosol_10. MNXR142617_c10, encoded by HLX51_10105.
- H2O + MNXM146251 => MNXM730268 in the cytosol_10. MNXR94799_c10, encoded by HLX51_08150.
- MNXM730268 => MNXM23 + MNXM172 in the cytosol_10. MNXR151146_c10, encoded by HLX51_08145.
- MNXM1 + MNXM738702 + MNXM172 => MNXM5 + MNXM728793 in the cytosol_10. MNXR145015_c10, encoded by HLX51_02285 or HLX51_03970 or HLX51_04390 or HLX51_05640 or HLX51_07650 or HLX51_09130 or HLX51_13760 or HLX51_13905.
- H2O + MNXM5 + MNXM371 => 2 MNXM1 + MNXM738702 + MNXM217 in the cytosol_10. MNXR106982_c10, encoded by HLX51_02785 or HLX51_13210.
- MNXM1 + MNXM20 => MNXM13 + MNXM172 in the cytosol_10. MNXR102243_c10, encoded by HLX51_05560 or HLX51_06695.
- MNXM5 + MNXM727276 + MNXM172 => MNXM1 + MNXM738702 + MNXM1104774 in the cytosol_10. MNXR188864_c10_r, encoded by HLX51_04390.
- MNXM1 + MNXM738702 + MNXM1104774 => MNXM5 + MNXM727276 + MNXM172 in the cytosol_10. MNXR188864_c10, encoded by HLX51_04390.
- MNXM5 + MNXM737068 => MNXM1 + MNXM738702 + MNXM169454 in the cytosol_10. MNXR146762_c10, encoded by HLX51_02035 or HLX51_02945.
- MNXM1 + MNXM738702 + MNXM169454 => MNXM5 + MNXM737068 in the cytosol_10. MNXR146762_c10_r, encoded by HLX51_02035 or HLX51_02945.
- MNXM5 + MNXM740330 => MNXM1 + MNXM738702 + MNXM461 in the cytosol_10. MNXR107158_c10, encoded by HLX51_02945.
- MNXM1 + H2O + MNXM848 => MNXM2687 in the cytosol_10. MNXR102617_c10, no gene assigned.
- MNXM2687 => MNXM1 + H2O + MNXM848 in the cytosol_10. MNXR102617_c10_r, no gene assigned.
- 2 MNXM1 + H2O + MNXM1105936 + MNXM1093965 => MNXM1105762 + MNXM729302 + MNXM730221 in the cytosol_10. MNXR160668_c10, encoded by HLX51_09450.
- MNXM1105762 + MNXM1104717 => MNXM1 + MNXM1103616 + MNXM1105937 in the cytosol_10. MNXR192173_c10_r, encoded by HLX51_11200 or HLX51_11335.
- MNXM1 + MNXM1103616 + MNXM1105937 => MNXM1105762 + MNXM1104717 in the cytosol_10. MNXR192173_c10, encoded by HLX51_11200 or HLX51_11335.
- H2O + MNXM1104717 => MNXM1104721 in the cytosol_10. MNXR153431_c10_r, encoded by HLX51_04005 or HLX51_05975 or HLX51_06330 or HLX51_08190.
- MNXM1104721 => H2O + MNXM1104717 in the cytosol_10. MNXR153431_c10, encoded by HLX51_04005 or HLX51_05975 or HLX51_06330 or HLX51_08190.
- H2O + MNXM1104717 => MNXM4929 in the cytosol_10. MNXR162527_c10_r, encoded by HLX51_08375.
- H2O + MNXM4929 => MNXM1 + MNXM727276 + MNXM1092447 in the cytosol_10. MNXR162553_c10, no gene assigned.
- MNXM3 + MNXM727276 + MNXM1092447 => MNXM11 + MNXM728294 + MNXM4929 in the cytosol_10. MNXR154393_c10, encoded by HLX51_09190.
- MNXM5 + MNXM4929 => MNXM1 + MNXM738702 + MNXM1104699 in the cytosol_10. MNXR188804_c10_r, encoded by HLX51_01045 or HLX51_03990.
- MNXM727276 + MNXM1104699 => MNXM1104266 + MNXM1104300 in the cytosol_10. MNXR152737_c10_r, no gene assigned.
- MNXM1104266 + MNXM1277 => MNXM727276 + MNXM730605 in the cytosol_10. MNXR189782_c10, encoded by HLX51_10890 or HLX51_14920.
- MNXM3 + MNXM727276 + MNXM1092441 => MNXM11 + MNXM728294 + MNXM1092440 in the cytosol_10. MNXR154385_c10, encoded by HLX51_09190.
- MNXM1092440 => H2O + MNXM1092821 in the cytosol_10. MNXR162533_c10, encoded by HLX51_08375.
- H2O + MNXM1092821 => MNXM1091775 in the cytosol_10. MNXR156111_c10_r, encoded by HLX51_04005.
- MNXM1091775 => H2O + MNXM1092821 in the cytosol_10. MNXR156111_c10, encoded by HLX51_04005.
- H2O + MNXM1092821 => MNXM1092440 in the cytosol_10. MNXR162533_c10_r, encoded by HLX51_08375.
- H2O + MNXM1092440 => MNXM1 + MNXM727276 + MNXM1092441 in the cytosol_10. MNXR162546_c10, no gene assigned.
- MNXM1 + H2O + MNXM8 + MNXM803 => MNXM10 + MNXM1094017 in the cytosol_10. MNXR160681_c10, encoded by HLX51_13210.
- H2O + MNXM1094017 => 3 MNXM1 + MNXM9 + MNXM26 in the cytosol_10. MNXR160680_c10, no gene assigned.
- MNXM1 + MNXM741664 => MNXM13 + MNXM660 in the cytosol_10. MNXR102650_c10, no gene assigned.
- H2O + MNXM735438 + MNXM660 => MNXM473 + MNXM729302 + MNXM732620 in the cytosol_10. MNXR102461_c10, encoded by HLX51_07485.
- H2O + MNXM8 + MNXM473 => MNXM1 + MNXM10 + MNXM737266 in the cytosol_10. MNXR152947_c10, encoded by HLX51_02285 or HLX51_03970 or HLX51_04390 or HLX51_05120 or HLX51_05640 or HLX51_07650 or HLX51_08970 or HLX51_09130 or HLX51_10095 or HLX51_13265 or HLX51_13760 or HLX51_13905.
- 2 MNXM1 + MNXM10 + MNXM733010 => H2O + MNXM8 + MNXM2687 in the cytosol_10. MNXR95015_c10_r, encoded by HLX51_01930.
- MNXM8 + MNXM1108206 => 2 MNXM1 + MNXM10 + MNXM599 in the cytosol_10. MNXR96089_c10, encoded by HLX51_09220.
- MNXM1 + MNXM10 + MNXM963 => MNXM8 + MNXM341 in the cytosol_10. MNXR107148_c10_r, encoded by HLX51_05770.
- MNXM341 => H2O + MNXM440 in the cytosol_10. MNXR139050_c10, encoded by HLX51_01765.
- MNXM8 + MNXM1104965 => MNXM1 + MNXM10 + MNXM729595 in the cytosol_10. MNXR96232_c10, encoded by HLX51_03030 or HLX51_14855.
- MNXM1 + MNXM10 + MNXM739105 => MNXM8 + MNXM164739 in the cytosol_10. MNXR95314_c10_r, no gene assigned.
- H2O + MNXM8 + MNXM457 => 2 MNXM1 + MNXM10 + MNXM289 in the cytosol_10. MNXR96237_c10, encoded by HLX51_05120 or HLX51_13265.
- MNXM1 + MNXM10 + MNXM736417 => MNXM8 + MNXM729800 in the cytosol_10. MNXR95708_c10_r, encoded by HLX51_05045.
- MNXM729800 + MNXM732620 => 2 H2O + MNXM736417 in the cytosol_10. MNXR103159_c10, encoded by HLX51_08240 or HLX51_10140.
- H2O + 2 MNXM736417 => MNXM1 + MNXM729800 + MNXM39 in the cytosol_10. MNXR106606_c10, encoded by HLX51_09150.
- MNXM1 + MNXM3059 => MNXM13 + MNXM727034 in the cytosol_10. MNXR103047_c10, encoded by HLX51_09840.
- MNXM3 + MNXM727034 => MNXM1 + MNXM40333 + MNXM373 in the cytosol_10. MNXR95885_c10, encoded by HLX51_09840.
- MNXM1 + MNXM730898 => MNXM13 + MNXM373 in the cytosol_10. MNXR103098_c10, encoded by HLX51_00125.
- MNXM1 + MNXM3 + MNXM373 => MNXM11 + MNXM1104543 in the cytosol_10. MNXR190696_c10, encoded by HLX51_14190.
- MNXM3 + MNXM1104543 => MNXM1 + MNXM727276 + MNXM40333 in the cytosol_10. MNXR190944_c10, encoded by HLX51_12500.
- MNXM1 + MNXM737312 => H2O + MNXM13 + MNXM730221 in the cytosol_10. MNXR151441_c10, encoded by HLX51_02745 or HLX51_07550.
- MNXM741173 + MNXM730221 => MNXM20 + MNXM741664 in the cytosol_10. MNXR126234_c10_r, encoded by HLX51_04770 or HLX51_05375 or HLX51_11390 or HLX51_11415.
- MNXM20 + MNXM1108206 => MNXM741173 + MNXM46 in the cytosol_10. MNXR192556_c10, encoded by HLX51_04770 or HLX51_05375 or HLX51_10500.
- MNXM1103553 + MNXM46 => MNXM13 + MNXM1103285 + MNXM73 in the cytosol_10. MNXR188627_c10, encoded by HLX51_02635.
- MNXM741334 + MNXM1103285 => H2O + MNXM436 + MNXM729079 in the cytosol_10. MNXR146323_c10, encoded by HLX51_01870 and HLX51_01875.
- MNXM40333 + MNXM436 => MNXM3 + MNXM736654 in the cytosol_10. MNXR153326_c10_r, encoded by HLX51_00115.
- MNXM3 + MNXM1108175 => MNXM1 + MNXM40333 + MNXM1103987 in the cytosol_10. MNXR154158_c10, no gene assigned.
- MNXM1 + MNXM738702 + MNXM1091873 => MNXM5 + MNXM1092429 in the cytosol_10. MNXR162567_c10, no gene assigned.
- MNXM5 + MNXM1092429 => MNXM1 + MNXM738702 + MNXM1091873 in the cytosol_10. MNXR162567_c10_r, no gene assigned.
- MNXM1 + MNXM738702 + MNXM1091872 => MNXM5 + MNXM6020 in the cytosol_10. MNXR162568_c10, no gene assigned.
- MNXM5 + MNXM736685 => MNXM1 + MNXM738702 + MNXM1137670 in the cytosol_10. MNXR192036_c10, encoded by HLX51_02945.
- MNXM1137670 => MNXM1105810 in the cytosol_10. MNXR146753_c10, no gene assigned.
- MNXM1105810 + MNXM1105858 => H2O + MNXM448 in the cytosol_10. MNXR99591_c10_r, no gene assigned.
- H2O + MNXM448 => MNXM1105810 + MNXM1105858 in the cytosol_10. MNXR99591_c10, no gene assigned.
- MNXM1105810 => MNXM1137670 in the cytosol_10. MNXR146753_c10_r, no gene assigned.
- MNXM1105858 + MNXM1137670 => H2O + MNXM1104316 in the cytosol_10. MNXR191970_c10_r, no gene assigned.
- MNXM1 + MNXM738702 + MNXM1137670 => MNXM5 + MNXM736685 in the cytosol_10. MNXR192036_c10_r, encoded by HLX51_02945.
- MNXM5 + MNXM1103903 => MNXM1 + MNXM738702 + MNXM730402 in the cytosol_10. MNXR145250_c10, encoded by HLX51_02945.
- MNXM1 + MNXM738702 + MNXM1091871 => MNXM5 + MNXM1092440 in the cytosol_10. MNXR162569_c10, no gene assigned.
- MNXM5 + MNXM1092440 => MNXM1 + MNXM738702 + MNXM1091871 in the cytosol_10. MNXR162569_c10_r, no gene assigned.
- MNXM1 + MNXM738702 + MNXM1091917 => MNXM5 + MNXM6018 in the cytosol_10. MNXR162571_c10, no gene assigned.
- MNXM5 + MNXM89661 => MNXM1 + MNXM738702 + MNXM1093495 in the cytosol_10. MNXR191204_c10, no gene assigned.
- MNXM1 + MNXM1093495 => MNXM13 + MNXM20 in the cytosol_10. MNXR105305_c10, no gene assigned.